Glyoxylate and dicarboxylate metabolism in Pseudosulfitobacter pseudonitzschiae
Subsystem of KBase model GCF_002222635.1, a genome-scale metabolic model of Pseudosulfitobacter pseudonitzschiae. It holds 14 reactions and 27 genes.
The model file names no subsystems; reactions are grouped by the subsystem or pathway that their identifiers have in BiGG, VMH, KEGG or MetaCyc, so a group may be only a fragment of its pathway.

- NAD + Glycerate ⇌ NADH + H+ + Tartronate semialdehyde in the cytosol. (R)-Glycerate:NAD+ oxidoreductase (EC 1.1.1.60), encoded by SULPSESMR1_RS08035.
- Hydroxypyruvate ⇌ Tartronate semialdehyde in the cytosol. hydroxypyruvate aldose-ketose-isomerase (EC 5.3.1.22), encoded by SULPSESMR1_RS06775 and SULPSESMR1_RS16345.
- NADP + Glycerate ⇌ NADPH + H+ + Tartronate semialdehyde in the cytosol. (R)-Glycerate:NADP+ oxidoreductase (EC 1.1.1.60), encoded by SULPSESMR1_RS08035.
- 2 H2O2 → 2 H2O + O2 in the cytosol. hydrogen-peroxide:hydrogen-peroxide oxidoreductase (EC 1.11.1.21, 1.11.1.6), encoded by SULPSESMR1_RS05820 and SULPSESMR1_RS08150.
- 4-Hydroxy-2-oxoglutarate ⇌ Pyruvate + Glyoxalate in the cytosol. 4-hydroxy-2-oxoglutarate glyoxylate-lyase (pyruvate-forming) (EC 4.1.3.16, 4.1.3.42), encoded by SULPSESMR1_RS04960.
- NADP + Glycolate ⇌ NADPH + Glyoxalate + H+ in the cytosol. Glycolate:NADP+ oxidoreductase (EC 1.1.1.26, 1.1.1.79), encoded by SULPSESMR1_RS01515.
- NAD + Glycolate ⇌ NADH + Glyoxalate + H+ in the cytosol. Glycolate:NAD+ oxidoreductase (EC 1.1.1.26, 1.1.1.29, 1.1.99.14), encoded by SULPSESMR1_RS01515.
- H2O + NAD + Glyoxalate ⇌ NADH + 2 H+ + Oxalate in the cytosol. aldehyde dehydrogenase (glyoxylate, NAD), encoded by SULPSESMR1_RS00150 and SULPSESMR1_RS12195 and SULPSESMR1_RS17475 and SULPSESMR1_RS22905 and SULPSESMR1_RS01385 and SULPSESMR1_RS22660 and SULPSESMR1_RS14495 and SULPSESMR1_RS14375 and SULPSESMR1_RS15520 and SULPSESMR1_RS11055 and SULPSESMR1_RS23115 and SULPSESMR1_RS21260 and SULPSESMR1_RS14295.
- H2O + 10-Formyltetrahydrofolate → Formate + H+ + Tetrahydrofolate in the cytosol. 10-Formyltetrahydrofolate amidohydrolase (EC 3.5.1.10), encoded by SULPSESMR1_RS24240 and SULPSESMR1_RS19985 and SULPSESMR1_RS21155.
- NAD + Formate → NADH + CO2 in the cytosol. Formate:NAD+ oxidoreductase (EC 1.17.1.9, 1.2.1.2), encoded by SULPSESMR1_RS12145.
- 2 L-Glutamate + 2 Oxidizedferredoxin ⇌ 2-Oxoglutarate + L-Glutamine + 2 H+ + 2 Reducedferredoxin in the cytosol. L-Glutamate:ferredoxin oxidoreductase (transaminating) (EC 1.4.7.1), encoded by SULPSESMR1_RS14065.
- H2O + 2-Phosphoglycolate → Phosphate + Glycolate in the cytosol. 2-Phosphoglycolate phosphohydrolase (EC 3.1.3.18), encoded by SULPSESMR1_RS09315.
- O2 + Glycolate → H2O2 + Glyoxalate in the cytosol. Glycolate:oxygen 2-oxidoreductase (EC 1.1.3.15), encoded by SULPSESMR1_RS16830.
- H2O + NAD + Glycolaldehyde → NADH + 2 H+ + Glycolate in the cytosol. glycolaldehyde:NAD+ oxidoreductase (EC 1.2.1.21), no gene assigned.

Genes: SULPSESMR1_RS08035, SULPSESMR1_RS01515, SULPSESMR1_RS06775, SULPSESMR1_RS16345, SULPSESMR1_RS00150, SULPSESMR1_RS12195, SULPSESMR1_RS17475, SULPSESMR1_RS22905, SULPSESMR1_RS01385, SULPSESMR1_RS22660, SULPSESMR1_RS14495, SULPSESMR1_RS14375, SULPSESMR1_RS15520, SULPSESMR1_RS11055, SULPSESMR1_RS23115, SULPSESMR1_RS21260, SULPSESMR1_RS14295, SULPSESMR1_RS05820, SULPSESMR1_RS08150, SULPSESMR1_RS16830, SULPSESMR1_RS04960, SULPSESMR1_RS24240, SULPSESMR1_RS19985, SULPSESMR1_RS21155, SULPSESMR1_RS14065, SULPSESMR1_RS12145, SULPSESMR1_RS09315